One subsystem of Path2Models BMID000000141529, a genome-scale metabolic model of Desulfovibrio vulgaris (strain Hildenborough / ATCC 29579 / NCIMB 8303): 24 reactions and 25 genes.
The model assigns no subsystems; reactions are grouped by the KEGG pathway of their KEGG reaction, so a group may be only a fragment of its pathway. Arrows are two-way because the pipeline did not curate directions.

- H(+) + NADH(2-) + 3-phospho-hydroxypyruvate <=> 3-phospho-D-glycerate + NAD(+) in the intracellular. 3-Phospho-D-glycerate:NAD+ 2-oxidoreductase (EC 1.1.1.95), encoded by DVU0339.
- 3-phospho-D-glycerate <=> 2-phospho-D-glycerate in the intracellular. 2-Phospho-D-glycerate 2,3-phosphomutase (EC 5.4.2.1, 5.4.2.4), encoded by DVU0889 or DVU1550 or DVU1619 or DVU2935.
- H(+) + NADH(2-) + 3-hydroxypyruvate <=> D-glycerate + NAD(+) in the intracellular. D-Glycerate:NAD+ 2-oxidoreductase (EC 1.1.1.26, 1.1.1.29, 1.1.1.79, 1.1.1.81), encoded by DVU1412 or DVU0765.
- H(+) + 3-hydroxypyruvate + NADPH <=> D-glycerate + NADP(+) in the intracellular. D-Glycerate:NADP+ 2-oxidoreductase (EC 1.1.1.79, 1.1.1.81, 1.1.1.92), encoded by DVU0765 or DVU1412.
- H(+) + 4-phosphonato-L-aspartic acid(2-) + NADPH <=> L-aspartate 4-semialdehyde + NADP(+) + phosphate in the intracellular. L-Aspartate-4-semialdehyde:NADP+ oxidoreductase (phosphorylating) (EC 1.2.1.11), encoded by DVU3048.
- H(+) + NADH(2-) + L-aspartate 4-semialdehyde <=> L-homoserine zwitterion + NAD(+) in the intracellular. L-Homoserine:NAD+ oxidoreductase (EC 1.1.1.3), encoded by DVU0890.
- H(+) + L-aspartate 4-semialdehyde + NADPH <=> L-homoserine zwitterion + NADP(+) in the intracellular. L-homoserine:NADP+ oxidoreductase (EC 1.1.1.3), encoded by DVU0890.
- H(+) + NADH(2-) + lipoylprotein <=> dihydrolipoylprotein + NAD(+) in the intracellular. dihydrolipoylprotein:NAD+ oxidoreductase (EC 1.8.1.4), encoded by DVU1423.
- NH4(+) + dihydrolipoylprotein + (6R)-5,10-methylenetetrahydrofolate <=> (6S)-5,6,7,8-tetrahydrofolate + S(8)-aminomethyldihydrolipoylprotein in the intracellular. S-aminomethyldihydrolipoylprotein:(6S)-tetrahydrofolate aminomethyltransferase (ammonia-forming) (EC 2.1.2.10), encoded by DVU1684 or DVU1203.
- CO(2) + S(8)-aminomethyldihydrolipoylprotein <=> glycine + lipoylprotein in the intracellular. glycine:lipoylprotein oxidoreductase (decarboxylating and acceptor-aminomethylating) (EC 1.4.4.2), encoded by DVU1424 or DVU1425.
- L-serine + glyoxylate <=> glycine + 3-hydroxypyruvate in the intracellular. L-Serine:glyoxylate aminotransferase (EC 2.6.1.45), encoded by DVU3121 or DVU1203.
- glycine + acetaldehyde <=> L-allothreonine zwitterion in the intracellular. L-Allothreonine acetaldehyde-lyase (EC 4.1.2.48, 4.1.2.49, 4.1.2.5), encoded by DVU1878.
- (6R)-5,10-methylenetetrahydrofolate + H2O + glycine <=> L-serine + (6S)-5,6,7,8-tetrahydrofolate in the intracellular. 5,10-Methylenetetrahydrofolate:glycine hydroxymethyltransferase (EC 2.1.2.1), encoded by DVU1203 or DVU1684.
- pyruvate + L-serine <=> L-alanine zwitterion + 3-hydroxypyruvate in the intracellular. L-Serine:pyruvate aminotransferase (EC 2.6.1.51), encoded by DVU3121.
- NH4(+) + pyruvate <=> L-serine in the intracellular. L-serine ammonia-lyase (EC 4.2.1.13, 4.3.1.15, 4.3.1.17, 4.3.1.19), encoded by DVU2147.
- H(+) + CMP + 3-sn-phosphatidyl-L-serine <=> a CDP-diacylglycerol + L-serine in the intracellular. CDP-diacylglycerol:L-serine 3-phosphatidyltransferase (EC 2.7.8.8), encoded by DVU2980.
- H2O + D-glyceraldehyde 3-phosphate + L-tryptophan zwitterion <=> L-serine + (1S,2R)-1-C-(indol-3-yl)glycerol 3-phosphate(2-) in the intracellular. L-serine hydro-lyase [adding 1-C-(indol-3-yl)glycerol 3-phosphate; L-tryptophan and glyceraldehyde-3-phosphate-forming] (EC 4.2.1.20), encoded by DVU0085 or DVU0470 or DVU0471.
- glycine + acetaldehyde <=> L-threonine zwitterion in the intracellular. L-threonine acetaldehyde-lyase (glycine-forming) (EC 4.1.2.48, 4.1.2.5), encoded by DVU1878.
- O-phosphonato-L-homoserine(2-) + H2O <=> L-threonine zwitterion + phosphate in the intracellular. O-phospho-L-homoserine phosphate-lyase (adding water;L-threonine-forming) (EC 4.2.3.1, 4.2.99.2), encoded by DVU3210.
- 2-oxoglutarate + glycine <=> glyoxylate + L-glutamate in the intracellular. Glycine:2-oxoglutarate aminotransferase (EC 2.6.1.4, 2.6.1.44), encoded by DVU3121.
- H2O + 2 ferricytochrome c + glycine <=> 2 H(+) + NH4(+) + 2 ferrocytochrome c + glyoxylate in the intracellular. Glycine:ferricytochrome-c oxidoreductase (deaminating) (EC 1.4.2.1), encoded by DVU3121.
- H2O + glycine + dioxygen <=> NH4(+) + hydrogen peroxide + glyoxylate in the intracellular. glycine:oxygen oxidoreductase (deaminating) (EC 1.4.3.19, 1.4.3.3), encoded by DVU3121.
- ATP + L-aspartate(1-) <=> 4-phosphonato-L-aspartic acid(2-) + ADP in the intracellular. ATP:L-aspartate 4-phosphotransferase (EC 2.7.2.4), encoded by DVU1913.
- homocysteine zwitterion + betaine <=> N,N-dimethylglycine zwitterion + L-methionine zwitterion in the intracellular. Trimethylaminoacetate:L-homosysteine S-methyltransferase (EC 2.1.1.5), encoded by DVU1585 or DVU3371.

Genes: DVU0889, DVU1550, DVU1619, DVU2935, DVU3121, DVU1203, DVU0339, DVU1412, DVU0765, DVU1878, DVU1913, DVU1684, DVU3210, DVU3048, DVU2147, DVU1424, DVU1425, DVU0890, DVU1423, DVU2980, DVU0085, DVU0470, DVU0471, DVU1585, DVU3371

Subsystem: Glycine, serine and threonine metabolism